Biosynthesis of nucleotide sugars - Candidate division TM6 bacterium GW2011_GWF2_28_16
KEGG pathway tmg01250
Organism: Candidate division TM6 bacterium GW2011_GWF2_28_16 (Prokaryotes > Bacteria > Bacteria incertae sedis > Bacteria candidate phyla)
Genes are placed on KEGG's reference pathway by orthology. The organism may not use every step.
Only part of this genome's gene assignments is listed here.
Class: Pathway map

dTDP-L-Rha biosynthesis, Glc-1P => dTDP-L-Rha (module M00793, complete in this genome):
1) D-Glucose 1-phosphate => dTDP-glucose. dTTP + D-Glucose 1-phosphate <=> Diphosphate + dTDP-glucose (R02328, EC 2.7.7.24). Catalysed by glucose-1-phosphate thymidylyltransferase: rbfA (US01_C0001G0442).
2) dTDP-glucose => dTDP-4-oxo-6-deoxy-D-glucose. dTDP-glucose <=> dTDP-4-oxo-6-deoxy-D-glucose + H2O (R06513, EC 4.2.1.46). Catalysed by dTDP-glucose 4,6-dehydratase: rfbB (US01_C0001G0481).
3) dTDP-4-oxo-6-deoxy-D-glucose <=> dTDP-4-dehydro-beta-L-rhamnose (R06514, EC 5.1.3.13). Catalysed by dTDP-4-dehydrorhamnose 3,5-epimerase: US01_C0001G0303.
4) dTDP-4-dehydro-beta-L-rhamnose => dTDP-L-rhamnose. dTDP-L-rhamnose + NADP+ <=> dTDP-4-dehydro-beta-L-rhamnose + NADPH + H+ (R02777, EC 1.1.1.133). Catalysed by dTDP-4-dehydrorhamnose reductase: US01_C0001G0480.

GDP-Man biosynthesis, Fru-6P => GDP-Man (module M01000, complete in this genome):
1) D-Fructose 6-phosphate <=> D-Mannose 6-phosphate. D-Mannose 6-phosphate <=> D-Fructose 6-phosphate (R00772, EC 5.3.1.8). Catalysed by glucose/mannose-6-phosphate isomerase: US01_C0001G0613.
2) D-Mannose 6-phosphate <=> D-Mannose 1-phosphate (R01818, EC 5.4.2.8). Catalysed by phosphomannomutase / phosphoglucomutase: US01_C0001G0612.
3) D-Mannose 1-phosphate => GDP-mannose. GTP + D-Mannose 1-phosphate <=> Diphosphate + GDP-mannose (R00885, EC 2.7.7.13). Catalysed by mannose-1-phosphate guanylyltransferase: US01_C0001G0542.

GDP-D-Rha biosynthesis, GDP-Man => GDP-D-Rha (module M01018, complete in this genome):
1) GDP-mannose => GDP-4-dehydro-6-deoxy-D-mannose. GDP-mannose <=> GDP-4-dehydro-6-deoxy-D-mannose + H2O (R00888, EC 4.2.1.47). Catalysed by GDPmannose 4,6-dehydratase: US01_C0001G0476.
2) GDP-4-dehydro-6-deoxy-D-mannose => GDP-6-deoxy-D-mannose. GDP-6-deoxy-D-mannose + NAD+ <=> GDP-4-dehydro-6-deoxy-D-mannose + NADH + H+ (R03397, EC 1.1.1.281). Catalysed by GDP-4-dehydro-6-deoxy-D-mannose reductase: US01_C0001G0477. Alternatively: GDP-6-deoxy-D-mannose + NADP+ <=> GDP-4-dehydro-6-deoxy-D-mannose + NADPH + H+ (R03399, EC 1.1.1.281). Catalysed by GDP-4-dehydro-6-deoxy-D-mannose reductase: US01_C0001G0477.

UDP-GlcA/GalA biosynthesis, UDP-Glc => UDP-GlcA => UDP-GalA (module M00999, complete in this genome):
1) UDP-glucose => UDP-glucuronate. UDP-glucose + H2O + 2 NAD+ <=> UDP-glucuronate + 2 NADH + 2 H+ (R00286, EC 1.1.1.22). Catalysed by UDPglucose 6-dehydrogenase: US01_C0001G0478.
2) UDP-glucuronate <=> UDP-D-galacturonate (R01385, EC 5.1.3.6). Catalysed by UDP-glucuronate 4-epimerase: US01_C0001G0507.

UDP-Galf biosynthesis, UDP-Glc => UDP-Galf (module M01004, complete in this genome):
1) UDP-glucose <=> UDP-alpha-D-galactose (R00291, EC 5.1.3.2). Catalysed by UDP-glucose 4-epimerase: US01_C0001G0087, galE (US01_C0001G0501).
2) UDP-alpha-D-galactose <=> UDP-alpha-D-galactofuranose (R00505, EC 5.4.99.9). Catalysed by UDP-galactopyranose mutase: US01_C0001G0506.

UDP-MurNAc biosynthesis, Fru-6P => UDP-MurNAc (module M00995, partly present):
1) D-Fructose 6-phosphate => D-Glucosamine 6-phosphate. Reaction R00768.
2) D-Glucosamine 6-phosphate => alpha-D-Glucosamine 1-phosphate. Reaction R02060.
3) alpha-D-Glucosamine 1-phosphate => N-Acetyl-alpha-D-glucosamine 1-phosphate. Acetyl-CoA + alpha-D-Glucosamine 1-phosphate <=> CoA + N-Acetyl-alpha-D-glucosamine 1-phosphate (R05332, EC 2.3.1.157). Catalysed by bifunctional UDP-N-acetylglucosamine pyrophosphorylase / glucosamine-1-phosphate N-acetyltransferase: US01_C0001G0691.
4) N-Acetyl-alpha-D-glucosamine 1-phosphate => UDP-N-acetyl-alpha-D-glucosamine. UTP + N-Acetyl-alpha-D-glucosamine 1-phosphate <=> Diphosphate + UDP-N-acetyl-alpha-D-glucosamine (R00416, EC 2.7.7.23). Catalysed by bifunctional UDP-N-acetylglucosamine pyrophosphorylase / glucosamine-1-phosphate N-acetyltransferase: US01_C0001G0691.
5) UDP-N-acetyl-alpha-D-glucosamine => UDP-N-acetyl-3-(1-carboxyvinyl)-D-glucosamine. Phosphoenolpyruvate + UDP-N-acetyl-alpha-D-glucosamine <=> UDP-N-acetyl-3-(1-carboxyvinyl)-D-glucosamine + Orthophosphate (R00660, EC 2.5.1.7). Catalysed by UDP-N-acetylglucosamine 1-carboxyvinyltransferase: ine1 (US01_C0001G0566).
6) UDP-N-acetyl-3-(1-carboxyvinyl)-D-glucosamine => UDP-N-acetylmuramate. UDP-N-acetylmuramate + NAD+ <=> UDP-N-acetyl-3-(1-carboxyvinyl)-D-glucosamine + NADH + H+ (R03191, EC 1.3.1.98). Catalysed by UDP-N-acetylmuramate dehydrogenase: US01_C0001G0567. Alternatively: UDP-N-acetylmuramate + NADP+ <=> UDP-N-acetyl-3-(1-carboxyvinyl)-D-glucosamine + NADPH + H+ (R03192, EC 1.3.1.98). Catalysed by UDP-N-acetylmuramate dehydrogenase: US01_C0001G0567.

UDP-Glc biosynthesis, Glc => UDP-Glc (module M00549, partly present):
1) alpha-D-Glucose => alpha-D-Glucose 6-phosphate. Reaction R01786 or R02189.
2) alpha-D-Glucose 6-phosphate => D-Glucose 1-phosphate. D-Glucose 1-phosphate <=> alpha-D-Glucose 6-phosphate (R00959, EC 5.4.2.2). Catalysed by phosphomannomutase / phosphoglucomutase: US01_C0001G0612.
3) D-Glucose 1-phosphate => UDP-glucose. UTP + D-Glucose 1-phosphate <=> Diphosphate + UDP-glucose (R00289, EC 2.7.7.9). Catalysed by UTP--glucose-1-phosphate uridylyltransferase: US01_C0001G0170, US01_C0001G0866.

Further reactions:
* D-glycero-beta-D-manno-Heptose 1-phosphate => ADP-D-glycero-beta-D-manno-heptose. ATP + D-glycero-beta-D-manno-Heptose 1-phosphate <=> Diphosphate + ADP-D-glycero-beta-D-manno-heptose (R05644, EC 2.7.7.70). Catalysed by D-glycero-beta-D-manno-heptose 1-phosphate adenylyltransferase: hldE (US01_C0001G0014).
* UDP-glucuronate => UDP-D-xylose. UDP-glucuronate <=> UDP-D-xylose + CO2 (R01384, EC 4.1.1.35). Catalysed by UDP-glucuronate decarboxylase: US01_C0001G0526.
* alpha-D-Glucose 6-phosphate <=> D-Fructose 6-phosphate (R13199, EC 5.3.1.9). Catalysed by glucose/mannose-6-phosphate isomerase: US01_C0001G0613.
* UDP-L-arabinose <=> UDP-L-arabinofuranose (R09009, EC 5.4.99.9). Catalysed by UDP-galactopyranose mutase: US01_C0001G0506.

Modules complete in this genome:
* dTDP-L-Rha biosynthesis, Glc-1P => dTDP-L-Rha (M00793)
* UDP-GlcA/GalA biosynthesis, UDP-Glc => UDP-GlcA => UDP-GalA (M00999)
* UDP-Galf biosynthesis, UDP-Glc => UDP-Galf (M01004)
* GDP-Man biosynthesis, Fru-6P => GDP-Man (M01000)
* GDP-D-Rha biosynthesis, GDP-Man => GDP-D-Rha (M01018)
